One subsystem of Path2Models BMID000000141377, a genome-scale metabolic model of Streptococcus suis (strain 98HAH33): 21 reactions and 35 genes.
The model assigns no subsystems; reactions are grouped by the KEGG pathway of their KEGG reaction, so a group may be only a fragment of its pathway. Arrows are two-way because the pipeline did not curate directions.

1. isocitrate hydro-lyase (cis-aconitate-forming), EC 4.2.1.3
   H2O + cis-aconitate(3-) ⇌ isocitrate(3-)  (intracellular)
   Genes: SSU98_1219
   KEGG R01900

2. Isocitrate:NADP+ oxidoreductase (decarboxylating), EC 1.1.1.42
   CO(2) + 2-oxoglutarate + NADPH ⇌ NADP(+) + isocitrate(3-)  (intracellular)
   Genes: SSU98_1216
   KEGG R00267

3. 5,10-methylenetetrahydrofolate:NADP+ oxidoreductase, EC 1.5.1.5
   (6R)-5,10-methylenetetrahydrofolate + NADP(+) ⇌ (6R)-5,10-methenyltetrahydrofolate + NADPH  (intracellular)
   Genes: SSU98_0490 or MetaCyc_GI2E_540_MONOMER
   KEGG R01220

4. 5,10-Methenyltetrahydrofolate 5-hydrolase (decyclizing), EC 3.5.4.9, 6.3.4.3
   H2O + (6R)-5,10-methenyltetrahydrofolate ⇌ H(+) + 10-formyltetrahydrofolate(2-)  (intracellular)
   Genes: SSU98_0490 or MetaCyc_GI2E_540_MONOMER
   KEGG R01655

5. Formate:tetrahydrofolate ligase (ADP-forming), EC 3.5.4.9, 6.3.4.3
   ATP + formate + (6S)-5,6,7,8-tetrahydrofolate ⇌ 10-formyltetrahydrofolate(2-) + ADP + phosphate  (intracellular)
   Genes: SSU98_0691 or SSU98_0033 or SSU98_0034 or MetaCyc_GI2E_741_MONOMER
   KEGG R00943

6. citrate hydro-lyase (cis-aconitate-forming), EC 4.2.1.3, 4.2.1.4
   H2O + cis-aconitate(3-) ⇌ citrate  (intracellular)
   Genes: SSU98_1219 or MetaCyc_GI2E_1273_MONOMER or MetaCyc_GI2E_1272_MONOMER
   KEGG R01325

7. acetyl-CoA:oxaloacetate C-acetyltransferase [(pro-S)-carboxymethyl-forming, ADP-phosphorylating], EC 2.3.3.8, 4.1.3.6
   CoA + citrate + ATP ⇌ acetyl-CoA(4-) + oxaloacetate + ADP + phosphate  (intracellular)
   Genes: SSU98_1218
   KEGG R00352

8. Acetyl-CoA:acetyl-CoA C-acetyltransferase, EC 2.3.1.16, 2.3.1.9
   CoA + acetoacetyl-CoA(4-) ⇌ 2 acetyl-CoA(4-)  (intracellular)
   Genes: SSU98_1651
   KEGG R00238

9. acetyl-CoA:phosphate acetyltransferase, EC 2.3.1.8
   CoA + acetyl phosphate(2-) ⇌ acetyl-CoA(4-) + phosphate  (intracellular)
   Genes: SSU98_1072 or MetaCyc_GI2E_1125_MONOMER
   KEGG R00230

10. Acetyl-CoA:carbon-dioxide ligase (ADP-forming), EC 6.4.1.2
   H(+) + malonyl-CoA(5-) + ADP + phosphate ⇌ acetyl-CoA(4-) + ATP + bicarbonate  (intracellular)
   Genes: SSU98_1801 or SSU98_1802 or SSU98_1803 or SSU98_1805
   KEGG R00742

11. pyruvate:ferredoxin 2-oxidoreductase (CoA-acetylating), EC 1.2.7.-, 1.2.7.1
   H(+) + CO(2) + reduced ferredoxin + acetyl-CoA(4-) ⇌ CoA + oxidized ferredoxin + pyruvate  (intracellular)
   Genes: SSU98_0201 or SSU98_0713 or SSU98_1837 or SSU98_1838 or SSU98_1839 or SSU98_1840
   KEGG R01196

12. 2-oxoglutarate:ferredoxin oxidoreductase (decarboxylating), EC 1.2.7.3
   2 H(+) + CO(2) + 2 reduced ferredoxin + succinyl-CoA(5-) ⇌ CoA + 2 oxidized ferredoxin + 2-oxoglutarate  (intracellular)
   Genes: SSU98_1837
   KEGG R01197

13. ATP:pyruvate,water phosphotransferase, EC 2.7.9.2
   H2O + pyruvate + ATP ⇌ 2 H(+) + AMP + phosphoenolpyruvate + phosphate  (intracellular)
   Genes: SSU98_0542 or SSU98_0543
   KEGG R00199

14. phosphate:oxaloacetate carboxy-lyase (adding phosphate;phosphoenolpyruvate-forming), EC 4.1.1.31
   H(+) + oxaloacetate + phosphate ⇌ CO(2) + H2O + phosphoenolpyruvate  (intracellular)
   Genes: SSU98_0521
   KEGG R00345

15. (3S)-3-carboxy-3-hydroxypropanoyl-CoA glyoxylate-lyase (acetyl-CoA-forming), EC 4.1.3.24
   acetyl-CoA(4-) + glyoxylate ⇌ (S)-malyl-CoA  (intracellular)
   KEGG R00473

16. (S)-malate:NAD+ oxidoreductase, EC 1.1.1.299, 1.1.1.37, 1.1.1.38
   H(+) + NADH(2-) + oxaloacetate ⇌ NAD(+) + (S)-malate  (intracellular)
   Genes: MetaCyc_GI2E_1140_MONOMER
   KEGG R00342

17. (S)-malate hydro-lyase (fumarate-forming), EC 4.2.1.2
   H2O + fumarate(2-) ⇌ (S)-malate  (intracellular)
   KEGG R01082

18. 5-methyltetrahydrofolate:NAD+ oxidoreductase, EC 1.5.1.20
   H(+) + NADH(2-) + (6R)-5,10-methylenetetrahydrofolate ⇌ 5-methyltetrahydrofolate(2-) + NAD(+)  (intracellular)
   Genes: SSU98_1785 or MetaCyc_GI2E_1841_MONOMER
   KEGG R07168

19. ATP:acetate phosphotransferase, EC 2.7.2.1, 2.7.2.15
   acetyl phosphate(2-) + ADP ⇌ acetate + ATP  (intracellular)
   Genes: SSU98_0136 or SSU98_0137 or MetaCyc_GI2E_170_MONOMER or MetaCyc_GI2E_171_MONOMER
   KEGG R00315

20. Succinate:(acceptor) oxidoreductase, EC 1.3.5.1, 1.3.99.1
   H(+) + succinate(2-) + FAD ⇌ H(+) + FADH2 + fumarate(2-)  (intracellular)
   Genes: SSU98_2154
   KEGG R00408

21. (S)-3-Hydroxybutanoyl-CoA hydro-lyase, EC 4.2.1.-, 4.2.1.116, 4.2.1.17, 4.2.1.55
   H2O + crotonoyl-CoA(4-) ⇌ (S)-3-hydroxybutanoyl-CoA(4-)  (intracellular)
   KEGG R03026

Genes: SSU98_1219, MetaCyc_GI2E_1273_MONOMER, MetaCyc_GI2E_1272_MONOMER, SSU98_1651, SSU98_1072, MetaCyc_GI2E_1125_MONOMER, SSU98_0136, SSU98_0137, MetaCyc_GI2E_170_MONOMER, MetaCyc_GI2E_171_MONOMER, SSU98_1216, SSU98_0521, SSU98_1801, SSU98_1802, SSU98_1803, SSU98_1805, SSU98_2154, SSU98_1785, MetaCyc_GI2E_1841_MONOMER, SSU98_0490, MetaCyc_GI2E_540_MONOMER, SSU98_0691, SSU98_0033, SSU98_0034, MetaCyc_GI2E_741_MONOMER, SSU98_0201, SSU98_0713, SSU98_1837, SSU98_1838, SSU98_1839, SSU98_1840, SSU98_1218, SSU98_0542, SSU98_0543, MetaCyc_GI2E_1140_MONOMER

Subsystem: Carbon fixation pathways in prokaryotes